Lactobacillus plantarum strain TL2766 (Tjmoutinho/Lactobacillus): Cysteine and methionine metabolism
Organism: Lactiplantibacillus plantarum
18 reactions and 19 genes.
The model file names no subsystems; reactions are grouped by the subsystem or pathway that their identifiers have in BiGG, VMH, KEGG or MetaCyc, so a group may be only a fragment of its pathway.

1. acetyl-CoA:L-serine O-acetyltransferase, EC 2.3.1.30
   Acetyl-CoA + L-Serine → CoA + O-Acetyl-L-serine  (cytosol)
   Genes: 1590_._270_._peg_._2367

2. Methylthioadenosine methylthioribohydrolase, EC 3.2.2.16, 3.2.2.9
   H2O + 5-Methylthioadenosine ⇌ Adenine + 5-Methylthio-D-ribose  (cytosol)
   Genes: 1590_._270_._peg_._1890 and 1590_._270_._peg_._1890

3. S-Adenosyl-L-homocysteine homocysteinylribohydrolase, EC 3.2.2.9
   H2O + S-Adenosyl-homocysteine ⇌ Adenine + S-Ribosylhomocysteine  (cytosol)
   Genes: 1590_._270_._peg_._1890 and 1590_._270_._peg_._1890

4. L-Cysteine hydrogen-sulfide-lyase (deaminating; pyruvate-forming), EC 4.1.99.1, 4.4.1.1, 4.4.1.28
   H2O + L-Cysteine → NH3 + Pyruvate + H+ + H2S  (cytosol)
   Genes: 1590_._270_._peg_._2366

5. O4-succinyl-L-homoserine:hydrogen sulfide S-(3-amino-3-carboxypropyl)transferase, EC 2.5.1.-, 2.5.1.48
   H2S + O-Succinyl-L-homoserine → Succinate + Homocysteine  (cytosol)
   Genes: 1590_._270_._peg_._8

6. S-Adenosyl-L-methionine:L-homocysteine S-methyltransferase, EC 2.1.1.10
   S-Adenosyl-L-methionine + Homocysteine → S-Adenosyl-homocysteine + L-Methionine + H+  (cytosol)
   Genes: 1590_._270_._peg_._489

7. S-Adenosyl-L-homocysteine hydrolase, EC 3.3.1.1
   H2O + S-Adenosyl-homocysteine ⇌ Homocysteine + Adenosine  (cytosol)
   Genes: 1590_._270_._peg_._3023 or 1590_._270_._peg_._778

8. 5-Methyltetrahydropteroyltri-L-glutamate:L-homocysteine S-methyltransferase, EC 2.1.1.14
   Homocysteine + 5-Methyltetrahydropteroyltri-L-glutamate ⇌ L-Methionine + Tetrahydropteroyltri-L-glutamate  (cytosol)
   Genes: 1590_._270_._peg_._1572 or 1590_._270_._peg_._408

9. ATP:L-methionine S-adenosyltransferase, EC 2.5.1.6
   H2O + ATP + L-Methionine → Phosphate + PPi + S-Adenosyl-L-methionine + H+  (cytosol)
   Genes: 1590_._270_._peg_._492

10. 2-keto-4-methylthiobutyrate transamination, EC 2.6.1.5, 2.6.1.57
   L-Glutamate + 4-methylthio 2-oxobutyrate ⇌ 2-Oxoglutarate + L-Methionine  (cytosol)
   Genes: 1590_._270_._peg_._2284

11. 5-Methyltetrahydrofolate:L-homocysteine S-methyltransferase, EC 2.1.1.13
   Homocysteine + 5-Methyltetrahydrofolate → L-Methionine + Tetrahydrofolate  (cytosol)

12. O-acetyl-L-homoserine:hydrogen sulfide S-(3-amino-3-carboxypropyl)transferase, EC 2.5.1.49, 4.2.99.10
   H2S + O-Acetyl-L-homoserine → Acetate + Homocysteine  (cytosol)
   Genes: 1590_._270_._peg_._8

13. O-Acetyl-L-homoserine succinate-lyase (adding cysteine), EC 2.5.1.48
   L-Cysteine + O-Acetyl-L-homoserine ⇌ Acetate + H+ + Cystathionine  (cytosol)
   Genes: 1590_._270_._peg_._239

14. Acetyl-CoA:L-homoserine O-acetyltransferase, EC 2.3.1.31
   Acetyl-CoA + L-Homoserine → CoA + O-Acetyl-L-homoserine  (cytosol)
   Genes: 1590_._270_._peg_._991

15. O-acetyl-L-homoserine acetate-lyase (L-homocysteine forming)
   H2S2O3 + O-Acetyl-L-homoserine + trdrd → Acetate + H+ + Sulfite + Homocysteine + trdox  (cytosol)
   Genes: 1590_._270_._peg_._8

16. 3-Mercaptolactate:NAD+ oxidoreductase, EC 1.1.1.27
   NAD + 3-Mercaptolactate ⇌ NADH + H+ + Mercaptopyruvate  (cytosol)
   Genes: 1590_._270_._peg_._1137 or 1590_._270_._peg_._1370 or 1590_._270_._peg_._1497 or 1590_._270_._peg_._2275 or 1590_._270_._peg_._983

17. Succinyl-CoA:L-homoserine O-succinyltransferase, EC 2.3.1.46
   Succinyl-CoA + L-Homoserine → CoA + O-Succinyl-L-homoserine  (cytosol)
   Genes: 1590_._270_._peg_._7

18. O-Succinyl-L-homoserine succinate-lyase (deaminating; 2-oxobutanoate-forming), EC 2.5.1.48, 4.3.1.-
   H2O + O-Succinyl-L-homoserine → NH3 + Succinate + H+ + 2-Oxobutyrate  (cytosol)
   Genes: 1590_._270_._peg_._239

Genes: 1590_._270_._peg_._2367, 1590_._270_._peg_._1890, 1590_._270_._peg_._489, 1590_._270_._peg_._8, 1590_._270_._peg_._1572, 1590_._270_._peg_._408, 1590_._270_._peg_._2366, 1590_._270_._peg_._492, 1590_._270_._peg_._239, 1590_._270_._peg_._991, 1590_._270_._peg_._1137, 1590_._270_._peg_._1370, 1590_._270_._peg_._1497, 1590_._270_._peg_._2275, 1590_._270_._peg_._983, 1590_._270_._peg_._2284, 1590_._270_._peg_._3023, 1590_._270_._peg_._778, 1590_._270_._peg_._7